CoA synthesis in Homo sapiens
Subsystem of blankName (saracardoso/Metabolic_Models), a genome-scale metabolic model of Homo sapiens. It holds 3 reactions and 1 gene.

reaction | equation | compartment | EC | gene rule | PMID
MAR08204: Pyrophasphatase (Dephospho Coenzyme A, Extracellular) | H2O + dephospho-CoA → AMP + 2 H+ + phosphopantetheine | extracellular | - | - | - Closed in the default model.
MAR08984: Phosphatase, Extracellular | H2O + phosphopantetheine → Pi + pantetheine | extracellular | - | - | - Closed in the default model.
MAR11416: Phosphopantothenate-Cysteine Ligase | ATP + cysteine + D-4-phosphopantothenate → (R)-4-phosphopantothenoyl-cysteine + AMP + H+ + PPi | cytosol | 3.1.3.4 | PPCS | -